A KEGG organism pathway
Organism: Streptomyces albireticuli (Prokaryotes > Bacteria > Actinomycetota > Streptomyces) (part 7 of 9)
Genes are placed on KEGG's reference pathway by orthology. The organism may not use every step.

Further reactions:
Acetaldehyde <=> Acetate. Acetaldehyde + NADP+ + H2O <=> Acetate + NADPH + H+ (R00711, EC 1.2.1.-). Catalysed by aldehyde dehydrogenase: SMD11_5624.
Acetyl phosphate <=> Acetate. Acetyl phosphate + H2O <=> Acetate + Orthophosphate (R00317, EC 3.6.1.7). Catalysed by acylphosphatase: acyP (SMD11_1982).
Pyruvate <=> (R)-Lactate. (R)-Lactate + NAD+ <=> Pyruvate + NADH + H+ (R00704, EC 1.1.1.28). Catalysed by D-lactate dehydrogenase: ldhA (SMD11_1050).
Pyruvate <=> L-Cysteine. L-Cysteine + H2O <=> Hydrogen sulfide + Pyruvate + Ammonia (R00782, EC 4.4.1.13, 4.4.1.28). Catalysed by cysteine-S-conjugate beta-lyase: patB; L-cysteine desulfidase: cysK.
L-Cystine <=> Thiocysteine. L-Cystine + H2O <=> Pyruvate + Ammonia + Thiocysteine (R02408, EC 4.4.1.13). Catalysed by cysteine-S-conjugate beta-lyase: patB.
L-Cysteate <=> 3-Sulfopyruvate. L-Cysteate + 2-Oxoglutarate <=> 3-Sulfopyruvate + L-Glutamate (R02433, EC 2.6.1.1). Catalysed by aspartate aminotransferase: SMD11_3815.
D-Alanine <=> D-Alanyl-D-alanine. ATP + 2 D-Alanine <=> ADP + Orthophosphate + D-Alanyl-D-alanine (R01150, EC 6.3.2.4). Catalysed by D-alanine-D-alanine ligase: ddl (SMD11_0261), ddl (SMD11_1999).
Pyruvate <=> Mercaptopyruvate. Mercaptopyruvate + Thioredoxin <=> Hydrogen sulfide + Pyruvate + Thioredoxin disulfide (R03105, EC 2.8.1.2). Catalysed by thiosulfate/3-mercaptopyruvate sulfurtransferase: SMD11_1764, SMD11_2936.
L-Cysteine <=> D-Cysteine (R00903, EC 5.1.1.10). Catalysed by amino-acid racemase: SMD11_6829.
Pyruvate <=> Acetate. Pyruvate + Ubiquinone + H2O <=> Acetate + Ubiquinol + CO2 (R03145, EC 1.2.5.1). Catalysed by pyruvate dehydrogenase (quinone): poxB (SMD11_1296).
3-Sulfinylpyruvate <=> 3-Sulfino-L-alanine. 3-Sulfino-L-alanine + 2-Oxoglutarate <=> 3-Sulfinylpyruvate + L-Glutamate (R02619, EC 2.6.1.1). Catalysed by aspartate aminotransferase: SMD11_3815.
L-Cysteine + [Enzyme]-cysteine <=> [Enzyme]-S-sulfanylcysteine. [Enzyme]-cysteine + L-Cysteine <=> [Enzyme]-S-sulfanylcysteine + L-Alanine (R07460, EC 2.8.1.7). Catalysed by cysteine desulfurase: iscS (SMD11_2091), iscS (SMD11_4903).
Taurine <=> Sulfoacetaldehyde. Taurine + 2-Oxoglutarate <=> Sulfoacetaldehyde + L-Glutamate (R01684, EC 2.6.1.55). Catalysed by taurine---2-oxoglutarate transaminase: SMD11_3619.
Mercaptopyruvate <=> L-Cysteine. L-Cysteine + 2-Oxoglutarate <=> Mercaptopyruvate + Glutamate (R00896, EC 2.6.1.1). Catalysed by aspartate aminotransferase: SMD11_3815.
Phosphoenolpyruvate <=> Pyruvate. Nucleoside triphosphate + Pyruvate <=> NDP + Phosphoenolpyruvate (R02320, EC 2.7.1.40). Catalysed by pyruvate kinase: SMD11_2161, SMD11_5044.
Phosphoenolpyruvate <=> Enolpyruvoyl-2-diphospho-5'-guanosine. Phosphoenolpyruvate + GTP <=> Enolpyruvoyl-2-diphospho-5'-guanosine + Diphosphate (R12646, EC 2.7.7.105). Catalysed by 2-phospho-L-lactate/phosphoenolpyruvate guanylyltransferase: cofC.
Enolpyruvoyl-2-diphospho-5'-guanosine <=> Dehydro coenzyme F420-0. Enolpyruvoyl-2-diphospho-5'-guanosine + 7,8-Didemethyl-8-hydroxy-5-deazariboflavin <=> GMP + Dehydro coenzyme F420-0 (R12648, EC 2.7.8.28). Catalysed by LPPG:FO 2-phospho-L-lactate transferase: cofD.
Dehydro coenzyme F420-0 <=> Coenzyme F420-0. Coenzyme F420-0 + FMN <=> Dehydro coenzyme F420-0 + Reduced FMN (R12720, EC 1.3.8.17). Catalysed by dehydro coenzyme F420 reductase / coenzyme F420-0:L-glutamate ligase / coenzyme F420-1:gamma-L-glutamate ligase: cofE.
Oxaloacetate <=> L-Aspartate. L-Aspartate + H2O + Oxygen <=> Oxaloacetate + Ammonia + Hydrogen peroxide (R00357, EC 1.4.3.16). Catalysed by L-aspartate oxidase: nadB.
2-Oxoglutarate <=> Succinyl-CoA. 2-Oxoglutarate + CoA + NAD+ <=> Succinyl-CoA + CO2 + NADH + H+ (R08549, EC 1.2.1.105). Catalysed by dihydrolipoyl dehydrogenase: SMD11_1501, SMD11_4881; multifunctional 2-oxoglutarate metabolism enzyme: SMD11_2256.
D-Glutamate <=> D-Glutamine. D-Glutamine + H2O <=> D-Glutamate + Ammonia (R01579, EC 3.5.1.2). Catalysed by glutaminase: glsA; phosphoribosylformylglycinamidine synthase subunit PurQ / glutaminase: purL.
L-Glutamine <=> D-Glutamine (R00579, EC 5.1.1.10). Catalysed by amino-acid racemase: SMD11_6829.
(3S)-Citramalyl-CoA <=> (S)-2-Methylmalate. Succinyl-CoA + (S)-2-Methylmalate <=> Succinate + (3S)-Citramalyl-CoA (R03154, EC 2.8.3.22). Catalysed by itaconate CoA-transferase: SMD11_0726.
trans,trans-Farnesyl diphosphate <=> (1E,4S,5E,7R)-Germacra-1(10),5-dien-11-ol. trans,trans-Farnesyl diphosphate + H2O <=> (1E,4S,5E,7R)-Germacra-1(10),5-dien-11-ol + Diphosphate (R07647, EC 4.2.3.22). Catalysed by germacradienol/geosmin synthase: cyc2 (SMD11_6421).
2-Methylpropanoyl-CoA <=> 2-Methylprop-2-enoyl-CoA. 2-Methylpropanoyl-CoA + Acceptor <=> 2-Methylprop-2-enoyl-CoA + Reduced acceptor (R02661, EC 1.3.8.5, 1.3.8.7). Catalysed by acyl-CoA dehydrogenase: SMD11_0141, SMD11_1624, SMD11_5325, SMD11_6662; short-chain 2-methylacyl-CoA dehydrogenase: acdH (SMD11_4398).
2-Methylprop-2-enoyl-CoA <=> (S)-3-Hydroxyisobutyryl-CoA. 2-Methylprop-2-enoyl-CoA + H2O <=> (S)-3-Hydroxyisobutyryl-CoA (R04224, EC 4.2.1.17). Catalysed by enoyl-CoA hydratase: SMD11_2115, paaF; 3-hydroxyacyl-CoA dehydrogenase / enoyl-CoA hydratase / 3-hydroxybutyryl-CoA epimerase: fadJ.
(S)-3-Hydroxyisobutyrate <=> (S)-Methylmalonate semialdehyde. (S)-3-Hydroxyisobutyrate + NAD+ <=> (S)-Methylmalonate semialdehyde + NADH + H+ (R05066, EC 1.1.1.31). Catalysed by 3-hydroxyisobutyrate dehydrogenase: SMD11_0628, SMD11_6374.
(S)-Methylmalonate semialdehyde <=> Propanoyl-CoA. (S)-Methylmalonate semialdehyde + CoA + NAD+ <=> Propanoyl-CoA + CO2 + NADH + H+ (R00935, EC 1.2.1.27). Catalysed by malonate-semialdehyde dehydrogenase (acetylating) / methylmalonate-semialdehyde dehydrogenase: mmsA.
(S)-Methylmalonate semialdehyde <=> Methylmalonate. (S)-Methylmalonate semialdehyde + NAD+ + H2O <=> Methylmalonate + NADH + H+ (R03869, EC 1.2.1.3). Catalysed by aldehyde dehydrogenase (NAD+): SMD11_0431, SMD11_2586, SMD11_3058, SMD11_4764, SMD11_5313.
(S)-Methylmalonate semialdehyde <=> L-3-Aminoisobutanoate. L-3-Aminoisobutanoate + 2-Oxoglutarate <=> (S)-Methylmalonate semialdehyde + L-Glutamate (R04188, EC 2.6.1.22). Catalysed by 4-aminobutyrate aminotransferase / (S)-3-amino-2-methylpropionate transaminase / 5-aminovalerate transaminase: gabT.
2-Methylpropanoyl-CoA <=> [Dihydrolipoyllysine-residue (2-methylpropanoyl)transferase] S-(2-methylpropanoyl)dihydrolipoyllysine. 2-Methylpropanoyl-CoA + Enzyme N6-(dihydrolipoyl)lysine <=> CoA + [Dihydrolipoyllysine-residue (2-methylpropanoyl)transferase] S-(2-methylpropanoyl)dihydrolipoyllysine (R02662, EC 2.3.1.168). Catalysed by 2-oxoisovalerate dehydrogenase E2 component (dihydrolipoyl transacylase): SMD11_3494, SMD11_3508.
Phenylpyruvate <=> 2-Hydroxyphenylacetate. Phenylpyruvate + Oxygen <=> 2-Hydroxyphenylacetate + CO2 (R01372, EC 1.13.11.27). Catalysed by 4-hydroxyphenylpyruvate dioxygenase: SMD11_4283.
2-Phenylacetamide <=> Phenylacetic acid. 2-Phenylacetamide + H2O <=> Phenylacetic acid + Ammonia (R02540, EC 3.5.1.4). Catalysed by amidase: SMD11_2631, SMD11_5318, SMD11_6610.
Phenylacetic acid <=> Phenylacetaldehyde. Phenylacetaldehyde + NAD+ + H2O <=> Phenylacetic acid + NADH + H+ (R02536, EC 1.2.1.39). Catalysed by phenylacetaldehyde dehydrogenase: SMD11_3923, feaB (SMD11_4129).
Maleylpyruvate <=> 3-Fumarylpyruvate (R03868, EC 5.2.1.4). Catalysed by maleylpyruvate isomerase: SMD11_5079.
L-Phenylalanine <=> L-Tyrosine. Tetrahydrobiopterin + L-Phenylalanine + Oxygen <=> Dihydrobiopterin + L-Tyrosine + H2O (R01795, EC 1.14.16.1). Catalysed by phenylalanine-4-hydroxylase: SMD11_3172.
L-Tyrosine + 3,4-Dihydroxy-L-phenylalanine <=> Dopaquinone. 3,4-Dihydroxy-L-phenylalanine + L-Tyrosine + Oxygen <=> Dopaquinone + 3,4-Dihydroxy-L-phenylalanine + H2O (R02078, EC 1.14.18.1). Catalysed by tyrosinase: SMD11_0232, SMD11_2156, SMD11_4471.
4-Hydroxyphenylacetaldehyde <=> 4-Hydroxyphenylacetate. 4-Hydroxyphenylacetaldehyde + NAD+ + H2O <=> 4-Hydroxyphenylacetate + NADH + H+ (R02695, EC 1.2.1.39). Catalysed by phenylacetaldehyde dehydrogenase: SMD11_3923, feaB.
4-Hydroxyphenylacetate <=> 3,4-Dihydroxyphenylacetate. 4-Hydroxyphenylacetate + Oxygen + NADH + H+ <=> 3,4-Dihydroxyphenylacetate + NAD+ + H2O (R02698, EC 1.14.14.9). Catalysed by 4-hydroxyphenylacetate 3-monooxygenase: hpaB (SMD11_6592).
Mandelonitrile <=> Prunasin. Prunasin + H2O <=> Mandelonitrile + D-Glucose (R02558, EC 3.2.1.21). Catalysed by beta-glucosidase: bglB (SMD11_4385).
Prunasin <=> Amygdalin. Prunasin + D-Glucose <=> Amygdalin + H2O (R02985, EC 3.2.1.21). Catalysed by beta-glucosidase: bglB.
Quercetin <=> Isoquercitrin. Isoquercitrin + H2O <=> Quercetin + beta-D-Glucose (R13065, EC 3.2.1.21). Catalysed by beta-glucosidase: bglB.
Itaconate <=> Itaconyl-CoA. ATP + Itaconate + CoA <=> ADP + Orthophosphate + Itaconyl-CoA (R02404, EC 6.2.1.5). Catalysed by succinyl-CoA synthetase alpha subunit: sucD; succinyl-CoA synthetase beta subunit: sucC.
Itaconate <=> Itaconyl-CoA. Succinyl-CoA + Itaconate <=> Succinate + Itaconyl-CoA (R02407, EC 2.8.3.-). Catalysed by itaconate CoA-transferase: SMD11_0726.
2-Deoxy-5-keto-D-gluconic acid 6-phosphate <=> 2-Deoxy-5-keto-D-gluconic acid. 2-Deoxy-5-keto-D-gluconic acid + ATP <=> 2-Deoxy-5-keto-D-gluconic acid 6-phosphate + ADP (R05661, EC 2.7.1.92). Catalysed by 5-dehydro-2-deoxygluconokinase: iolC (SMD11_4426).
D-Fructose 6-phosphate <=> D-Fructose 1,6-bisphosphate. Diphosphate + D-Fructose 6-phosphate <=> Orthophosphate + D-Fructose 1,6-bisphosphate (R00764, EC 2.7.1.90). Catalysed by ATP-dependent phosphofructokinase / diphosphate-dependent phosphofructokinase: pfkA.
D-Ribulose 5-phosphate <=> D-Ribulose. ATP + D-Ribulose <=> ADP + D-Ribulose 5-phosphate (R01526, EC 2.7.1.47). Catalysed by D-ribulokinase: SMD11_6890.
GTP <=> Guanosine 3'-diphosphate 5'-triphosphate. ATP + GTP <=> AMP + Guanosine 3'-diphosphate 5'-triphosphate (R00429, EC 2.7.6.5). Catalysed by GTP diphosphokinase / guanosine-3',5'-bis(diphosphate) 3'-diphosphatase: relA (SMD11_1817), relA (SMD11_5521).
Guanosine 3'-diphosphate 5'-triphosphate <=> Guanosine 3',5'-bis(diphosphate). Guanosine 3'-diphosphate 5'-triphosphate + H2O <=> Guanosine 3',5'-bis(diphosphate) + Orthophosphate (R03409, EC 3.6.1.11, 3.6.1.40). Catalysed by exopolyphosphatase / guanosine-5'-triphosphate,3'-diphosphate pyrophosphatase: ppx-gppA (SMD11_2996), ppx-gppA (SMD11_4116), ppx-gppA (SMD11_6229).
Guanosine 3',5'-bis(diphosphate) <=> GDP. Guanosine 3',5'-bis(diphosphate) + H2O <=> GDP + Diphosphate (R00336, EC 3.1.7.2). Catalysed by GTP diphosphokinase / guanosine-3',5'-bis(diphosphate) 3'-diphosphatase: relA.
GDP <=> GTP. GTP + Pyruvate <=> GDP + Phosphoenolpyruvate (R00430, EC 2.7.1.40). Catalysed by pyruvate kinase: SMD11_2161, SMD11_5044.
GTP <=> 3',5'-Cyclic GMP. GTP <=> 3',5'-Cyclic GMP + Diphosphate (R00434, EC 4.6.1.1). Catalysed by adenylate cyclase: SMD11_2564; adenylate cyclase, class 2: SMD11_2605.
Guanine <=> GMP. GMP + Diphosphate <=> Guanine + 5-Phospho-alpha-D-ribose 1-diphosphate (R01229, EC 2.4.2.8). Catalysed by hypoxanthine phosphoribosyltransferase: hprT (SMD11_3047).
Xanthine <=> Xanthosine 5'-phosphate. Xanthosine 5'-phosphate + Diphosphate <=> Xanthine + 5-Phospho-alpha-D-ribose 1-diphosphate (R02142, EC 2.4.2.8). Catalysed by hypoxanthine phosphoribosyltransferase: hprT.
Xanthosine 5'-phosphate <=> Xanthosine. Xanthosine 5'-phosphate + H2O <=> Xanthosine + Orthophosphate (R02719, EC 3.1.3.5). Catalysed by 5'-nucleotidase: SMD11_2909; 5'-nucleotidase: nagD.
Xanthosine <=> Xanthine. Xanthosine + Orthophosphate <=> Xanthine + alpha-D-Ribose 1-phosphate (R02297, EC 2.4.2.1). Catalysed by purine-nucleoside phosphorylase: punA.
dGTP <=> dGMP. dGTP + H2O <=> dGMP + Diphosphate (R01855, EC 3.6.1.-). Catalysed by XTP/dITP diphosphohydrolase: rdgB (SMD11_4306).
dGTP <=> Deoxyguanosine. dGTP + H2O <=> Deoxyguanosine + Triphosphate (R01856, EC 3.1.5.1). Catalysed by dGTPase: dgt (SMD11_4666).
Deoxyguanosine <=> dGMP. dGMP + H2O <=> Deoxyguanosine + Orthophosphate (R01968, EC 3.1.3.5). Catalysed by 5'-nucleotidase: SMD11_2909; 5'-nucleotidase: nagD.
Deoxyguanosine <=> Guanine. Deoxyguanosine + Orthophosphate <=> Guanine + 2-Deoxy-D-ribose 1-phosphate (R01969, EC 2.4.2.1). Catalysed by purine-nucleoside phosphorylase: punA.
Tetrahydrofolate <=> 10-Formyltetrahydrofolate. 10-Formyltetrahydrofolate + H2O <=> Formate + Tetrahydrofolate (R00944, EC 3.5.1.10). Catalysed by formyltetrahydrofolate deformylase: purU (SMD11_2761).
Folinic acid <=> 5,10-Methenyltetrahydrofolate. ATP + Folinic acid + H+ <=> ADP + Orthophosphate + 5,10-Methenyltetrahydrofolate (R02301, EC 6.3.3.2). Catalysed by 5-formyltetrahydrofolate cyclo-ligase: SMD11_4024.
Tetrahydrofolate <=> 10-Formyltetrahydrofolate. L-Methionyl-tRNA + 10-Formyltetrahydrofolate <=> Tetrahydrofolate + N-Formylmethionyl-tRNA (R03940, EC 2.1.2.9). Catalysed by methionyl-tRNA formyltransferase: SMD11_5561, SMD11_6334.
Tetrahydrofolate <=> 5,10-Methenyltetrahydrofolate. 5'-Phosphoribosylglycinamide + 5,10-Methenyltetrahydrofolate + H2O <=> 5'-Phosphoribosyl-N-formylglycinamide + Tetrahydrofolate (R04326, EC 2.1.2.2). Catalysed by phosphoribosylglycinamide formyltransferase 1: purN.
L-Methionine <=> Methanethiol. O-Acetyl-L-homoserine + Methanethiol <=> L-Methionine + Acetate (R00651, EC 2.5.1.49). Catalysed by O-acetylhomoserine (thiol)-lyase: SMD11_0249.
Methanethiol <=> Hydrogen sulfide. Methanethiol + Oxygen + H2O <=> Hydrogen sulfide + Formaldehyde + Hydrogen peroxide (R01851, EC 1.8.3.4). Catalysed by methanethiol oxidase: SMD11_5981.
Thiosulfate <=> Sulfite. Thiosulfate + Cyanide ion <=> Sulfite + Thiocyanate (R01931, EC 2.8.1.1). Catalysed by thiosulfate/3-mercaptopyruvate sulfurtransferase: SMD11_1764, SMD11_2936.
Adenylyl sulfate <=> P1,P4-Bis(5'-adenosyl)tetraphosphate. Adenylyl sulfate + ATP <=> Sulfate + P1,P4-Bis(5'-adenosyl)tetraphosphate (R01618, EC 2.7.7.53). Catalysed by ATP adenylyltransferase: SMD11_5501.
AMP <=> Adenosine. ATP + Adenosine <=> ADP + AMP (R00185, EC 2.7.1.20). Catalysed by adenosine kinase: SMD11_4902.
Adenosine <=> Adenine. Adenosine + Orthophosphate <=> Adenine + alpha-D-Ribose 1-phosphate (R01561, EC 2.4.2.1). Catalysed by purine-nucleoside phosphorylase: punA; purine-nucleoside/S-methyl-5'-thioadenosine phosphorylase / adenosine deaminase: yfiH.
AMP <=> Adenine. AMP + Diphosphate <=> Adenine + 5-Phospho-alpha-D-ribose 1-diphosphate (R00190, EC 2.4.2.7). Catalysed by adenine phosphoribosyltransferase: SMD11_5520.
P1,P4-Bis(5'-adenosyl)tetraphosphate <=> ADP. ADP + ATP <=> Orthophosphate + P1,P4-Bis(5'-adenosyl)tetraphosphate (R00126, EC 2.7.7.53). Catalysed by ATP adenylyltransferase: SMD11_5501.
ATP <=> 3',5'-Cyclic AMP. ATP <=> 3',5'-Cyclic AMP + Diphosphate (R00089, EC 4.6.1.1). Catalysed by adenylate cyclase: SMD11_2564; adenylate cyclase, class 2: SMD11_2605.
dATP <=> dADP. dATP + Pyruvate <=> dADP + Phosphoenolpyruvate (R01138, EC 2.7.1.40). Catalysed by pyruvate kinase: SMD11_2161, SMD11_5044.
dADP <=> dAMP. ATP + dAMP <=> ADP + dADP (R01547, EC 2.7.4.3). Catalysed by adenylate kinase: SMD11_3852.
dAMP <=> Deoxyadenosine. dAMP + H2O <=> Deoxyadenosine + Orthophosphate (R02088, EC 3.1.3.5). Catalysed by 5'-nucleotidase: SMD11_2909; 5'-nucleotidase: nagD.
Deoxyadenosine <=> Deoxyinosine. Deoxyadenosine + H2O <=> Deoxyinosine + Ammonia (R02556, EC 3.5.4.4). Catalysed by adenosine deaminase: SMD11_2597, SMD11_3814.
Deoxyadenosine <=> Adenine. Deoxyadenosine + Orthophosphate <=> Adenine + 2-Deoxy-D-ribose 1-phosphate (R02557, EC 2.4.2.1). Catalysed by purine-nucleoside phosphorylase: punA.
Cob(I)yrinate a,c diamide <=> Adenosyl cobyrinate a,c diamide. Cob(I)yrinate a,c diamide + ATP <=> Adenosyl cobyrinate a,c diamide + Triphosphate (R05220, EC 2.5.1.17). Catalysed by cob(I)alamin adenosyltransferase: SMD11_2197; cob(I)alamin adenosyltransferase: SMD11_5142.
1-(5'-Phosphoribosyl)-5-amino-4-imidazolecarboxamide <=> 5-Amino-4-imidazolecarboxyamide. 1-(5'-Phosphoribosyl)-5-amino-4-imidazolecarboxamide + Diphosphate <=> 5-Amino-4-imidazolecarboxyamide + 5-Phospho-alpha-D-ribose 1-diphosphate (R04378, EC 2.4.2.7). Catalysed by adenine phosphoribosyltransferase: SMD11_5520.
Hypoxanthine <=> Deoxyinosine. Deoxyinosine + Orthophosphate <=> Hypoxanthine + 2-Deoxy-D-ribose 1-phosphate (R02748, EC 2.4.2.1). Catalysed by purine-nucleoside phosphorylase: punA.
IMP <=> Hypoxanthine. IMP + Diphosphate <=> Hypoxanthine + 5-Phospho-alpha-D-ribose 1-diphosphate (R01132, EC 2.4.2.8). Catalysed by hypoxanthine phosphoribosyltransferase: hprT.
IMP <=> GMP. IMP + Ammonia + NADP+ <=> GMP + NADPH + H+ (R01134, EC 1.7.1.7). Catalysed by GMP reductase: guaB (SMD11_5565).
Dimethylallyl diphosphate <=> tRNA containing 6-isopentenyladenosine. Dimethylallyl diphosphate + tRNA adenine <=> Diphosphate + tRNA containing 6-isopentenyladenosine (R01122, EC 2.5.1.75). Catalysed by tRNA dimethylallyltransferase: miaA (SMD11_1820).
3-Methyl-2-oxobutanoic acid <=> L-Valine. L-Valine + Pyruvate <=> 3-Methyl-2-oxobutanoic acid + L-Alanine (R01215, EC 2.6.1.66). Catalysed by alanine-synthesizing transaminase: alaA.
3-Methyl-2-oxobutanoic acid <=> L-Valine. L-Valine + H2O + NAD+ <=> 3-Methyl-2-oxobutanoic acid + Ammonia + NADH + H+ (R01434, EC 1.4.1.23). Catalysed by valine dehydrogenase (NAD+): vdh (SMD11_3646).
3-Methyl-2-oxobutanoic acid <=> [Dihydrolipoyllysine-residue (2-methylpropanoyl)transferase] S-(2-methylpropanoyl)dihydrolipoyllysine. 3-Methyl-2-oxobutanoic acid + Enzyme N6-(lipoyl)lysine <=> [Dihydrolipoyllysine-residue (2-methylpropanoyl)transferase] S-(2-methylpropanoyl)dihydrolipoyllysine + CO2 (R01701, EC 1.2.4.4). Catalysed by 2-oxoisovalerate dehydrogenase E1 component subunit alpha: SMD11_3492, SMD11_3506; 2-oxoisovalerate dehydrogenase E1 component subunit beta: SMD11_3493, SMD11_3507.
2-Oxobutanoate <=> 2-(alpha-Hydroxypropyl)thiamine diphosphate. 2-Oxobutanoate + Thiamin diphosphate <=> 2-(alpha-Hydroxypropyl)thiamine diphosphate + CO2 (R10996, EC 1.2.4.4). Catalysed by 2-oxoisovalerate dehydrogenase E1 component subunit alpha: SMD11_3492, SMD11_3506; 2-oxoisovalerate dehydrogenase E1 component subunit beta: SMD11_3493, SMD11_3507.
2-(alpha-Hydroxypropyl)thiamine diphosphate <=> Enzyme N6-(S-propyldihydrolipoyl)lysine. 2-(alpha-Hydroxypropyl)thiamine diphosphate + Enzyme N6-(lipoyl)lysine <=> Enzyme N6-(S-propyldihydrolipoyl)lysine + Thiamin diphosphate (R10997, EC 1.2.4.4). Catalysed by 2-oxoisovalerate dehydrogenase E1 component subunit alpha: SMD11_3492, SMD11_3506; 2-oxoisovalerate dehydrogenase E1 component subunit beta: SMD11_3493, SMD11_3507.
(S)-3-Methyl-2-oxopentanoic acid <=> [Dihydrolipoyllysine-residue (2-methylpropanoyl)transferase] S-(2-methylbutanoyl)dihydrolipoyllysine. (S)-3-Methyl-2-oxopentanoic acid + Enzyme N6-(lipoyl)lysine <=> [Dihydrolipoyllysine-residue (2-methylpropanoyl)transferase] S-(2-methylbutanoyl)dihydrolipoyllysine + CO2 (R04225, EC 1.2.4.4). Catalysed by 2-oxoisovalerate dehydrogenase E1 component subunit alpha: SMD11_3492, SMD11_3506; 2-oxoisovalerate dehydrogenase E1 component subunit beta: SMD11_3493, SMD11_3507.
(S)-2-Methylbutanoyl-CoA <=> [Dihydrolipoyllysine-residue (2-methylpropanoyl)transferase] S-(2-methylbutanoyl)dihydrolipoyllysine. (S)-2-Methylbutanoyl-CoA + Enzyme N6-(dihydrolipoyl)lysine <=> CoA + [Dihydrolipoyllysine-residue (2-methylpropanoyl)transferase] S-(2-methylbutanoyl)dihydrolipoyllysine (R03174, EC 2.3.1.168). Catalysed by 2-oxoisovalerate dehydrogenase E2 component (dihydrolipoyl transacylase): SMD11_3494, SMD11_3508.
D-Fructose <=> D-Fructose 6-phosphate. ATP + D-Fructose <=> ADP + D-Fructose 6-phosphate (R00760, EC 2.7.1.4). Catalysed by fructokinase: SMD11_5081.
D-Fructose 1-phosphate <=> Glycerone phosphate. D-Fructose 1-phosphate <=> Glycerone phosphate + D-Glyceraldehyde (R02568, EC 4.1.2.13). Catalysed by fructose-bisphosphate aldolase, class II: SMD11_2851, SMD11_3606.
D-Fructose 1-phosphate <=> D-Fructose 1,6-bisphosphate. ATP + D-Fructose 1-phosphate <=> ADP + D-Fructose 1,6-bisphosphate (R13203, EC 2.7.1.56). Catalysed by 1-phosphofructokinase: fruK (SMD11_3995).
D-Mannose <=> D-Mannose 6-phosphate. Protein N(pi)-phospho-L-histidine + D-Mannose <=> Protein histidine + D-Mannose 6-phosphate (R02630, EC 2.7.1.191). Catalysed by mannose PTS system EIIBCA component: SMD11_4201.
D-Fructose <=> D-Fructose 1-phosphate. Protein N(pi)-phospho-L-histidine + D-Fructose <=> Protein histidine + D-Fructose 1-phosphate (R03232, EC 2.7.1.202). Catalysed by fructose PTS system EIIA component: SMD11_3997; fructose PTS system EIIBC or EIIC component: SMD11_3998.
alpha-D-Glucose <=> beta-D-Glucose (R01602, EC 5.1.3.3). Catalysed by aldose 1-epimerase: SMD11_3604.
beta-D-Glucose <=> beta-D-Glucose 6-phosphate. ATP + beta-D-Glucose <=> ADP + beta-D-Glucose 6-phosphate (R01600, EC 2.7.1.2). Catalysed by glucokinase: glk.
beta-D-Glucose <=> beta-D-Glucose 6-phosphate. Polyphosphate + beta-D-Glucose <=> Polyphosphate + beta-D-Glucose 6-phosphate (R02187, EC 2.7.1.63). Catalysed by polyphosphate glucokinase: ppgK.
alpha-D-Glucose 6-phosphate <=> alpha-D-Glucose. Protein N(pi)-phospho-L-histidine + D-Glucose <=> Protein histidine + alpha-D-Glucose 6-phosphate (R02738, EC 2.7.1.199). Catalysed by sugar PTS system EIIA component: SMD11_5703.
CTP <=> CMP. CTP + H2O <=> CMP + Diphosphate (R00515, EC 3.6.1.-). Catalysed by nucleoside triphosphate pyrophosphatase: maf (SMD11_2573).
CMP <=> Cytidine. CMP + H2O <=> Cytidine + Orthophosphate (R00511, EC 3.1.3.5). Catalysed by 5'-nucleotidase: SMD11_2909; 5'-nucleotidase: nagD.
Cytidine <=> Uridine. Cytidine + H2O <=> Uridine + Ammonia (R01878, EC 3.5.4.5). Catalysed by cytidine deaminase: cdd (SMD11_2611).
Uracil <=> Cytosine. Cytosine + H2O <=> Uracil + Ammonia (R00974, EC 3.5.4.1). Catalysed by cytosine/creatinine deaminase: SMD11_3807; cytosine/creatinine deaminase: SMD11_6434.
CMP <=> Cytidine. ATP + Cytidine <=> ADP + CMP (R00513, EC 2.7.1.48). Catalysed by uridine kinase: SMD11_2589.
CMP <=> Cytidine. UTP + Cytidine <=> UDP + CMP (R00516). Catalysed by uridine kinase: SMD11_2589.
CMP <=> Cytidine. GTP + Cytidine <=> GDP + CMP (R00517, EC 2.7.1.48). Catalysed by uridine kinase: SMD11_2589.
CMP <=> Cytidine. dATP + Cytidine <=> dADP + CMP (R01548). Catalysed by uridine kinase: SMD11_2589.
CMP <=> Cytidine. dGTP + Cytidine <=> dGDP + CMP (R02091). Catalysed by uridine kinase: SMD11_2589.
CMP <=> Cytidine. dCTP + Cytidine <=> dCDP + CMP (R02371). Catalysed by uridine kinase: SMD11_2589.
CMP <=> Cytidine. dUTP + Cytidine <=> dUDP + CMP (R02372). Catalysed by uridine kinase: SMD11_2589.
CDP <=> CMP. ATP + CMP <=> ADP + CDP (R00512, EC 2.7.4.25). Catalysed by CMP/dCMP kinase: cmk (SMD11_5245).
dCTP <=> dUTP. dCTP + H2O <=> dUTP + Ammonia (R02325, EC 3.5.4.13). Catalysed by dCTP deaminase: SMD11_3572.
dUDP <=> dUMP. ATP + dUMP <=> ADP + dUDP (R02098, EC 2.7.4.9). Catalysed by dTMP kinase: SMD11_3110.
L-Serine <=> D-Serine (R00589, EC 5.1.1.10). Catalysed by amino-acid racemase: SMD11_6829.
L-Serine <=> Dehydroalanine. L-Serine <=> Dehydroalanine + H2O (R00590, EC 4.3.1.17). Catalysed by L-serine dehydratase: SMD11_2107.
L-Serine <=> L-Cysteine. L-Serine + Hydrogen sulfide <=> L-Cysteine + H2O (R00891, EC 4.2.1.22). Catalysed by cystathionine beta-synthase: SMD11_0978, SMD11_4147.
L-Serine <=> 5,10-Methylenetetrahydromethanopterin. L-Serine + 5,6,7,8-Tetrahydromethanopterin <=> 5,10-Methylenetetrahydromethanopterin + Glycine + H2O (R09099, EC 2.1.2.1). Catalysed by glycine hydroxymethyltransferase: glyA.
D-Glycerate <=> 2-Hydroxy-3-oxopropanoate. D-Glycerate + NAD+ <=> 2-Hydroxy-3-oxopropanoate + NADH + H+ (R01745, EC 1.1.1.60). Catalysed by 2-hydroxy-3-oxopropionate reductase: SMD11_1438.
D-Glycerate <=> 2-Hydroxy-3-oxopropanoate. D-Glycerate + NADP+ <=> 2-Hydroxy-3-oxopropanoate + NADPH + H+ (R01747, EC 1.1.1.60). Catalysed by 2-hydroxy-3-oxopropionate reductase: SMD11_1438.
Chitin <=> N-Acetyl-D-glucosamine. Chitin + H2O <=> N-Acetyl-D-glucosamine + Chitin (R01206, EC 3.2.1.14). Catalysed by chitinase: SMD11_2201, SMD11_5576, SMD11_5646.
Chitosan <=> D-Glucosaminide. Chitosan + H2O <=> D-Glucosaminide + Chitosan (R02833, EC 3.2.1.132). Catalysed by chitosanase: csn (SMD11_1083).
Chitin <=> Chitobiose. Chitin + H2O <=> Chitobiose + Chitin (R02334, EC 3.2.1.14). Catalysed by chitinase: SMD11_2201, SMD11_5576, SMD11_5646.
Chitobiose <=> N-Acetyl-D-glucosamine. Chitobiose + H2O <=> 2 N-Acetyl-D-glucosamine (R00022, EC 3.2.1.52). Catalysed by beta-N-acetylhexosaminidase: SMD11_2300; hexosaminidase: SMD11_2659, SMD11_4261, SMD11_4397.
Uroporphyrinogen I <=> Coproporphyrinogen I. Uroporphyrinogen I <=> Coproporphyrinogen I + 4 CO2 (R04972, EC 4.1.1.37). Catalysed by uroporphyrinogen decarboxylase: hemE.
Protoporphyrin <=> Magnesium protoporphyrin. ATP + Protoporphyrin + Magnesium cation + H2O <=> ADP + Orthophosphate + Magnesium protoporphyrin + 2 H+ (R03877, EC 6.6.1.1). Catalysed by magnesium chelatase subunit D: chlD (SMD11_5143).
Heme <=> Heme O. Heme + H2O + trans,trans-Farnesyl diphosphate <=> Heme O + Diphosphate (R07411, EC 2.5.1.141). Catalysed by heme o synthase: cyoE (SMD11_5102), cyoE (SMD11_6909).
Heme O <=> Heme A. Heme O + H2O + 2 Acceptor <=> Heme A + 2 Reduced acceptor (R07412, EC 1.17.99.9). Catalysed by heme a synthase: SMD11_5105.
Heme <=> Biliverdin. Heme + 6 Reduced ferredoxin + 3 Oxygen + 6 H+ <=> Biliverdin + Fe2+ + CO + 6 Oxidized ferredoxin + 3 H2O (R11579, EC 1.14.15.20). Catalysed by heme oxygenase (biliverdin-producing, ferredoxin): SMD11_4813.
Hydroxyproline <=> L-1-Pyrroline-3-hydroxy-5-carboxylate. Hydroxyproline + NAD+ <=> L-1-Pyrroline-3-hydroxy-5-carboxylate + NADH + H+ (R03291, EC 1.5.1.2). Catalysed by pyrroline-5-carboxylate reductase: SMD11_3693.
Hydroxyproline <=> L-1-Pyrroline-3-hydroxy-5-carboxylate. Hydroxyproline + NADP+ <=> L-1-Pyrroline-3-hydroxy-5-carboxylate + NADPH + H+ (R03293, EC 1.5.1.2). Catalysed by pyrroline-5-carboxylate reductase: SMD11_3693.
L-Proline <=> D-Proline (R01255, EC 5.1.1.4). Catalysed by proline racemase: SMD11_0546.
UMP <=> UTP. UTP + H2O <=> UMP + Diphosphate (R00662, EC 3.6.1.-). Catalysed by nucleoside triphosphate pyrophosphatase: maf.
UMP <=> Uridine. UMP + H2O <=> Uridine + Orthophosphate (R00963, EC 3.1.3.5). Catalysed by 5'-nucleotidase: SMD11_2909; 5'-nucleotidase: nagD.
UMP <=> Uracil. UMP + Diphosphate <=> Uracil + 5-Phospho-alpha-D-ribose 1-diphosphate (R00966, EC 2.4.2.9). Catalysed by uracil phosphoribosyltransferase: upp (SMD11_3218); pyrimidine operon attenuation protein / uracil phosphoribosyltransferase: pyrR (SMD11_5546).
UMP <=> Uridine. UTP + Uridine <=> UDP + UMP (R00967). Catalysed by uridine kinase: SMD11_2589.
UMP <=> Uridine. GTP + Uridine <=> GDP + UMP (R00968, EC 2.7.1.48). Catalysed by uridine kinase: SMD11_2589.
UMP <=> Uridine. ITP + Uridine <=> IDP + UMP (R00970). Catalysed by uridine kinase: SMD11_2589.
UMP <=> Uridine. dGTP + Uridine <=> dGDP + UMP (R01880). Catalysed by uridine kinase: SMD11_2589.
UMP <=> Uridine. dTTP + Uridine <=> dTDP + UMP (R02097). Catalysed by uridine kinase: SMD11_2589.
UMP <=> Uridine. dCTP + Uridine <=> dCDP + UMP (R02327). Catalysed by uridine kinase: SMD11_2589.
UMP <=> Uridine. dUTP + Uridine <=> dUDP + UMP (R02332). Catalysed by uridine kinase: SMD11_2589.
Thiamin diphosphate <=> Thiamin monophosphate. Thiamin diphosphate + H2O <=> Thiamin monophosphate + Orthophosphate (R00615, EC 3.6.1.-). Catalysed by ribosome biogenesis GTPase / thiamine phosphate phosphatase: rsgA.
Thiamin diphosphate <=> Thiamin triphosphate. Thiamin diphosphate + ADP <=> Thiamin triphosphate + AMP (R11319, EC 2.7.4.3). Catalysed by adenylate kinase: SMD11_3852.
1-Phosphatidyl-D-myo-inositol <=> Inositol 1-phosphate. 1-Phosphatidyl-D-myo-inositol + H2O <=> Inositol 1-phosphate + 1,2-Diacyl-sn-glycerol (R03332, EC 3.1.4.3). Catalysed by phospholipase C: plcC (SMD11_2069), SMD11_2773, plcC (SMD11_3735).
Inositol 1-phosphate <=> myo-Inositol. Inositol 1-phosphate + H2O <=> myo-Inositol + Orthophosphate (R01185, EC 3.1.3.25). Catalysed by myo-inositol-1(or 4)-monophosphatase: SMD11_1758, SMD11_4032.
myo-Inositol <=> 2,4,6/3,5-Pentahydroxycyclohexanone. myo-Inositol + NAD+ <=> 2,4,6/3,5-Pentahydroxycyclohexanone + NADH + H+ (R01183, EC 1.1.1.18). Catalysed by myo-inositol 2-dehydrogenase / D-chiro-inositol 1-dehydrogenase: iolG (SMD11_4428), iolG (SMD11_4429).
2,4,6/3,5-Pentahydroxycyclohexanone <=> 3D-3,5/4-Trihydroxycyclohexane-1,2-dione. 2,4,6/3,5-Pentahydroxycyclohexanone <=> 3D-3,5/4-Trihydroxycyclohexane-1,2-dione + H2O (R02782, EC 4.2.1.44). Catalysed by inosose dehydratase: iolE (SMD11_4427).
3D-3,5/4-Trihydroxycyclohexane-1,2-dione <=> 5-Deoxy-D-glucuronate. 3D-3,5/4-Trihydroxycyclohexane-1,2-dione + H2O <=> 5-Deoxy-D-glucuronate (R08603, EC 3.7.1.22). Catalysed by 3D-(3,5/4)-trihydroxycyclohexane-1,2-dione acylhydrolase (decyclizing): iolD (SMD11_4423).
5-Deoxy-D-glucuronate <=> 2-Deoxy-5-keto-D-gluconic acid (R08503, EC 5.3.1.30). Catalysed by 5-deoxy-glucuronate isomerase: iolB (SMD11_4424).
1-Phosphatidyl-D-myo-inositol <=> Phosphatidyl-myo-inositol monomannoside. GDP-D-mannose + 1-Phosphatidyl-D-myo-inositol <=> GDP + Phosphatidyl-myo-inositol monomannoside (R12038, EC 2.4.1.345). Catalysed by phosphatidyl-myo-inositol alpha-mannosyltransferase: pimA (SMD11_5509).

This pathway is Metabolic pathways - Streptomyces albireticuli.
KEGG pathway salj01100
